Glycerolipid metabolism in an organism or community that the file does not name
Subsystem of combined_model (LewisLabUCSD/celegans_reconciliation), a genome-scale metabolic model of an organism or community that the file does not name. It holds 21 reactions and 38 genes.

reaction | equation | compartment | EC | gene rule | PMID
Propane-1,2-diol:NAD+ 1-oxidoreductase | NADP+ + Propylene glycol ⇌ H+ + NADPH + D-Lactaldehyde | cytosol | - | Y39G8B.1 | -
D-Glyceraldehyde:NAD+ oxidoreductase | H2O + NAD+ + D-Glyceraldehyde ⇌ 2 H+ + NADH + D-glycerate | cytosol | - | (alh-2 or alh-4) or alh-12 | -
Glycerol:NAD+ oxidoreductase | H+ + NADH + D-Glyceraldehyde ⇌ NAD+ + Glycerol | cytosol | - | Y39G8B.1 | -
Glycerol:NADP+ oxidoreductase | H+ + NADPH + D-Glyceraldehyde ⇌ NADP+ + Glycerol | cytosol | - | Y39G8B.1 or C56G3.2 | -
ATP:glycerol 3-phosphotransferase | ATP + Glycerol → ADP + H+ + Glycerol 3-phosphate | cytosol | - | R11F4.1 | -
acyl-CoA:sn-glycerol-3-phosphate 1-O-acyltransferase (acting on Rtotal group) | Glycerol 3-phosphate + R total Coenzyme A → CoA + Lysophosphatidic acid (phospholipids) | cytosol | - | acl-6 or (acl-4 or acl-5) | -
acyl-CoA:1-acyl-sn-glycerol-3-phosphate 2-O-acyltransferase (Rtotal2 group) | Lysophosphatidic acid (phospholipids) + R total 2 coenzyme A → CoA + Phosphatidic acid (phospholipids) | cytosol | - | ((acl-8 or acl-9 or bus-18) or (acl-1 or acl-2) or (mboa-3 or mboa-4 or mboa-5)) or acl-11 | -
1,2-diacyl-sn-glycerol 3-phosphate phosphohydrolase (acting on phospholipids) | H2O + Phosphatidic acid (phospholipids) → Phosphate + diacylglycerol (phospholipids) | cytosol | - | (F13E6.5 or F53C3.13 or T28D9.3) or lpin-1 | -
ATP:1,2-diacylglycerol 3-phosphotransferase (acting on phospholipid components) | ATP + diacylglycerol (phospholipids) → ADP + H+ + Phosphatidic acid (phospholipids) | cytosol | - | dgk-1 or dgk-2 or dgk-3 or dgk-4 or dgk-5 | -
acyl-CoA:sn-glycerol-3-phosphate 1-O-acyltransferase (acting on Rtotal4 group) | Glycerol 3-phosphate + R total 4 coenzyme A → CoA + Lysophosphatidic acid (TAG) | cytosol | - | acl-6 or (acl-4 or acl-5) | -
acyl-CoA:1-acyl-sn-glycerol-3-phosphate 2-O-acyltransferase (Rtotal5 group) | R total 5 coenzyme A + Lysophosphatidic acid (TAG) → CoA + Phosphatidic acid (TAG) | cytosol | - | ((acl-8 or acl-9 or bus-18) or (acl-1 or acl-2) or (mboa-3 or mboa-4 or mboa-5)) or acl-11 | -
1,2-diacyl-sn-glycerol 3-phosphate phosphohydrolase (acting on TAG) | H2O + Phosphatidic acid (TAG) → Phosphate + diacylglycerol (TAG) | cytosol | - | (F13E6.5 or F53C3.13 or T28D9.3) or lpin-1 | -
acyl-CoA:1,2-diacyl-sn-glycerol O-acyltransferase | R total 3 Coenzyme A + diacylglycerol (TAG) → CoA + triacylglycerol | cytosol | - | mboa-2 | -
Triacylglycerol acylhydrolase | H2O + triacylglycerol → H+ + diacylglycerol (TAG) + R total 3 position | cytosol | - | atgl-1 or hosl-1 | -
ATP:1,2-diacylglycerol 3-phosphotransferase (acting on neutral lipid components) | ATP + diacylglycerol (TAG) → ADP + H+ + Phosphatidic acid (TAG) | cytosol | - | dgk-1 or dgk-2 or dgk-3 or dgk-4 or dgk-5 | -
1,2-diacyl-sn-glycerol acylhydrolase | H2O + diacylglycerol (TAG) → H+ + monoacylglycerol 2 + R total 5 position | cytosol | - | atgl-1 or hosl-1 | -
1-acylglycerol acylhydrolase | H2O + monoacylglycerol 2 ⇌ H+ + Glycerol + R total 4 position | cytosol | - | Y97E10AL.2 | -
Acyl-CoA:2-acylglycerol O-acyltransferase | monoacylglycerol 2 + R total 5 coenzyme A → CoA + diacylglycerol (TAG) | cytosol | - | ((K07B1.4 or Y53G8B.2) or dgtr-1) or dgat-2 | -
ATP:acylglycerol 3-phosphotransferase | ATP + monoacylglycerol 2 → ADP + H+ + Lysophosphatidic acid (TAG) | cytosol | - | F52C9.3 | -
triglyceride (fat) sink | triacylglycerol → | cytosol | - | NA | -
ATP:glycerone phosphotransferase | ATP + Dihydroxyacetone → ADP + H+ + Dihydroxyacetone phosphate | cytosol | - | W02H5.8 | -

Genes: Y39G8B.1, acl-6, acl-4, acl-5, acl-8, acl-9, bus-18, acl-1, acl-2, mboa-3, mboa-4, mboa-5, acl-11, F13E6.5, F53C3.13, T28D9.3, lpin-1, dgk-1, dgk-2, dgk-3, dgk-4, dgk-5, alh-2, alh-4, alh-12, C56G3.2, R11F4.1, mboa-2, W02H5.8, Y97E10AL.2, K07B1.4, Y53G8B.2, dgtr-1, dgat-2, atgl-1, hosl-1, F52C9.3, NA